A KEGG organism pathway
Organism: Citrobacter sp. CFNIH10 (Prokaryotes > Bacteria > Enterobacteria > Citrobacter)
Projected from a reference pathway through KEGG orthologs, so not all of it need apply to this organism.

## Reactions
  L-Tyrosine <=> 3-(4-Hydroxyphenyl)pyruvate. L-Tyrosine + 2-Oxoglutarate <=> 3-(4-Hydroxyphenyl)pyruvate + L-Glutamate (R00734, EC 2.6.1.1, 2.6.1.57, 2.6.1.9). Catalysed by aspartate aminotransferase: C2U53_19030; histidinol-phosphate aminotransferase: C2U53_26170; aromatic-amino-acid transaminase: C2U53_11835.
  Prephenate => 3-(4-Hydroxyphenyl)pyruvate. Prephenate + NAD+ <=> 3-(4-Hydroxyphenyl)pyruvate + CO2 + NADH + H+ (R01728, EC 1.3.1.12). Catalysed by chorismate mutase / prephenate dehydrogenase: tyrA (C2U53_29335).

This pathway is Novobiocin biosynthesis - Citrobacter sp. CFNIH10.
KEGG pathway cir00401
Class: Metabolism > Biosynthesis of other secondary metabolites
